ecModel_batch (SysBioChalmers/EnzymeConstrained_humanModels): Glutathione metabolism
Organism: Homo sapiens
67 reactions and 25 genes.

1. (arm) (arm_HMR_4120)
   2 GSH + H2O2 → pmet_HMR_4120  (extracellular)
   Genes: GPX7 or PRDX1 or PRDX6 or PRDX5 or GPX8 or PRDX3 or GPX4 or PRDX2 or GPX3 or GPX1

2. (No1) (HMR_4120No1)
   4.1459e-07 prot_Q96SL4 + pmet_HMR_4120 → GSSG + 2 H2O  (extracellular)
   Genes: GPX7

3. (No2) (HMR_4120No2)
   2.9026e-07 prot_Q06830 + pmet_HMR_4120 → GSSG + 2 H2O  (extracellular)
   Genes: PRDX1

4. (No3) (HMR_4120No3)
   2.9026e-07 prot_P30041 + pmet_HMR_4120 → GSSG + 2 H2O  (extracellular)
   Genes: PRDX6

5. (No4) (HMR_4120No4)
   2.9026e-07 prot_P30044 + pmet_HMR_4120 → GSSG + 2 H2O  (extracellular)
   Genes: PRDX5

6. (No5) (HMR_4120No5)
   4.1459e-07 prot_Q8TED1 + pmet_HMR_4120 → GSSG + 2 H2O  (extracellular)
   Genes: GPX8

7. (No6) (HMR_4120No6)
   2.9026e-07 prot_P30048 + pmet_HMR_4120 → GSSG + 2 H2O  (extracellular)
   Genes: PRDX3

8. (No7) (HMR_4120No7)
   3.0525e-06 prot_P36969 + pmet_HMR_4120 → GSSG + 2 H2O  (extracellular)
   Genes: GPX4

9. (No8) (HMR_4120No8)
   2.9026e-07 prot_P32119 + pmet_HMR_4120 → GSSG + 2 H2O  (extracellular)
   Genes: PRDX2

10. (No9) (HMR_4120No9)
   4.1459e-07 prot_P22352 + pmet_HMR_4120 → GSSG + 2 H2O  (extracellular)
   Genes: GPX3

11. (No10) (HMR_4120No10)
   4.1459e-07 prot_P07203 + pmet_HMR_4120 → GSSG + 2 H2O  (extracellular)
   Genes: GPX1

12. (arm) (arm_HMR_4176)
   GSH + H2O → pmet_HMR_4176  (extracellular)
   Genes: GGT5 or GGT1 or GGT7

13. (No1) (HMR_4176No1)
   2.4155e-07 prot_P36269 + pmet_HMR_4176 → cys-gly + glutamate  (extracellular)
   Genes: GGT5

14. (arm) (arm_HMR_4329)
   cys-gly + H2O → pmet_HMR_4329  (extracellular)
   Genes: LAP3 or NPEPPS or ANPEP

15. (No1) (HMR_4329No1)
   2.3481e-06 prot_P28838 + pmet_HMR_4329 → cysteine + glycine  (extracellular)
   Genes: LAP3

16. (No2) (HMR_4329No2)
   1.9701e-06 prot_P55786 + pmet_HMR_4329 → cysteine + glycine  (extracellular)
   Genes: NPEPPS

17. (No3) (HMR_4329No3)
   9.1676e-07 prot_P15144 + pmet_HMR_4329 → cysteine + glycine  (extracellular)
   Genes: ANPEP

18. (No2) (HMR_4176No2)
   2.4155e-07 prot_P19440 + pmet_HMR_4176 → cys-gly + glutamate  (extracellular)
   Genes: GGT1

19. (No3) (HMR_4176No3)
   2.4155e-07 prot_Q9UJ14 + pmet_HMR_4176 → cys-gly + glutamate  (extracellular)
   Genes: GGT7

20. (No1) (HMR_3868No1)
   GSSG [cytosol] + H+ [cytosol] + NADH [cytosol] + 1.3228e-06 prot_P00390 [extracellular] → 2 GSH [cytosol] + NAD+ [cytosol]
   Genes: GSR

21. (arm) (arm_HMR_4116)
   2 GSH + H2O2 → pmet_HMR_4116  (cytosol)
   Genes: GPX7 or PRDX1 or PRDX6 or PRDX5 or GPX8 or PRDX3 or GPX4 or PRDX2 or GPX3 or GPX1

22. (No1) (HMR_4116No1)
   pmet_HMR_4116 [cytosol] + 4.1459e-07 prot_Q96SL4 [extracellular] → GSSG [cytosol] + 2 H2O [cytosol]
   Genes: GPX7

23. (No2) (HMR_4116No2)
   pmet_HMR_4116 [cytosol] + 2.9026e-07 prot_Q06830 [extracellular] → GSSG [cytosol] + 2 H2O [cytosol]
   Genes: PRDX1

24. (No3) (HMR_4116No3)
   2.9026e-07 prot_P30041 [extracellular] + pmet_HMR_4116 [cytosol] → GSSG [cytosol] + 2 H2O [cytosol]
   Genes: PRDX6

25. (No4) (HMR_4116No4)
   pmet_HMR_4116 [cytosol] + 2.9026e-07 prot_P30044 [extracellular] → GSSG [cytosol] + 2 H2O [cytosol]
   Genes: PRDX5

26. (No5) (HMR_4116No5)
   pmet_HMR_4116 [cytosol] + 4.1459e-07 prot_Q8TED1 [extracellular] → GSSG [cytosol] + 2 H2O [cytosol]
   Genes: GPX8

27. (No6) (HMR_4116No6)
   pmet_HMR_4116 [cytosol] + 2.9026e-07 prot_P30048 [extracellular] → GSSG [cytosol] + 2 H2O [cytosol]
   Genes: PRDX3

28. (No7) (HMR_4116No7)
   pmet_HMR_4116 [cytosol] + 3.0525e-06 prot_P36969 [extracellular] → GSSG [cytosol] + 2 H2O [cytosol]
   Genes: GPX4

29. (No8) (HMR_4116No8)
   pmet_HMR_4116 [cytosol] + 2.9026e-07 prot_P32119 [extracellular] → GSSG [cytosol] + 2 H2O [cytosol]
   Genes: PRDX2

30. (No9) (HMR_4116No9)
   pmet_HMR_4116 [cytosol] + 4.1459e-07 prot_P22352 [extracellular] → GSSG [cytosol] + 2 H2O [cytosol]
   Genes: GPX3

31. (No10) (HMR_4116No10)
   pmet_HMR_4116 [cytosol] + 4.1459e-07 prot_P07203 [extracellular] → GSSG [cytosol] + 2 H2O [cytosol]
   Genes: GPX1

32. (arm) (arm_HMR_4175)
   GSH + H2O → pmet_HMR_4175  (cytosol)
   Genes: GGT5 or GGT1 or GGT7

33. (No1) (HMR_4175No1)
   pmet_HMR_4175 [cytosol] + 2.4155e-07 prot_P36269 [extracellular] → cys-gly [cytosol] + glutamate [cytosol]
   Genes: GGT5

34. (arm) (arm_HMR_4328)
   cys-gly + H2O → pmet_HMR_4328  (cytosol)
   Genes: LAP3 or NPEPPS or ANPEP

35. (No1) (HMR_4328No1)
   pmet_HMR_4328 [cytosol] + 2.3481e-06 prot_P28838 [extracellular] → cysteine [cytosol] + glycine [cytosol]
   Genes: LAP3

36. (No1) (HMR_4324No1)
   ATP [cytosol] + cysteine [cytosol] + glutamate [cytosol] + 3.3875e-05 prot_P48506 [extracellular] + 3.3875e-05 prot_P48507 [extracellular] → ADP [cytosol] + gamma-glutamyl-cysteine [cytosol] + H+ [cytosol] + Pi [cytosol]
   Genes: GCLC and GCLM

37. (No1) (HMR_4326No1)
   ATP [cytosol] + gamma-glutamyl-cysteine [cytosol] + glycine [cytosol] + 1.7715e-05 prot_P48637 [extracellular] → ADP [cytosol] + GSH [cytosol] + H+ [cytosol] + Pi [cytosol]
   Genes: GSS

38. (arm) (arm_HMR_8769)
   alanine + GSH → pmet_HMR_8769  (cytosol)
   Genes: GGT5 or GGT1 or GGT7

39. (No1) (HMR_8769No1)
   2.4155e-07 prot_P36269 [extracellular] + pmet_HMR_8769 [cytosol] → (5-L-glutamyl)-L-amino acid [extracellular] + cys-gly [extracellular]
   Genes: GGT5

40. (arm) (arm_HMR_8770)
   (5-L-glutamyl)-L-amino acid → pmet_HMR_8770  (extracellular)
   Genes: GGCT or GGACT

41. (No1) (HMR_8770No1)
   1.5179e-05 prot_O75223 [extracellular] + pmet_HMR_8770 [extracellular] → 5-oxoproline [cytosol] + alanine [cytosol]
   Genes: GGCT

42. (No1) (HMR_3889No1)
   5-oxoproline [cytosol] + ATP [cytosol] + 2 H2O [cytosol] + 0.0023742 prot_O14841 [extracellular] → ADP [cytosol] + glutamate [cytosol] + H+ [cytosol] + Pi [cytosol]
   Genes: OPLAH

43. (No2) (HMR_8770No2)
   1.5179e-05 prot_Q9BVM4 [extracellular] + pmet_HMR_8770 [extracellular] → 5-oxoproline [cytosol] + alanine [cytosol]
   Genes: GGACT

44. (No2) (HMR_8769No2)
   2.4155e-07 prot_P19440 [extracellular] + pmet_HMR_8769 [cytosol] → (5-L-glutamyl)-L-amino acid [extracellular] + cys-gly [extracellular]
   Genes: GGT1

45. (No3) (HMR_8769No3)
   2.4155e-07 prot_Q9UJ14 [extracellular] + pmet_HMR_8769 [cytosol] → (5-L-glutamyl)-L-amino acid [extracellular] + cys-gly [extracellular]
   Genes: GGT7

46. (arm) (arm_HMR_4708)
   gamma-glutamyl-cysteine → pmet_HMR_4708  (cytosol)
   Genes: GGCT or GGACT

47. (No1) (HMR_4708No1)
   pmet_HMR_4708 [cytosol] + 1.5179e-05 prot_O75223 [extracellular] → 5-oxoproline [cytosol] + cysteine [cytosol]
   Genes: GGCT

48. (No2) (HMR_4708No2)
   pmet_HMR_4708 [cytosol] + 1.5179e-05 prot_Q9BVM4 [extracellular] → 5-oxoproline [cytosol] + cysteine [cytosol]
   Genes: GGACT

49. (No2) (HMR_4328No2)
   pmet_HMR_4328 [cytosol] + 1.9701e-06 prot_P55786 [extracellular] → cysteine [cytosol] + glycine [cytosol]
   Genes: NPEPPS

50. (No3) (HMR_4328No3)
   pmet_HMR_4328 [cytosol] + 9.1676e-07 prot_P15144 [extracellular] → cysteine [cytosol] + glycine [cytosol]
   Genes: ANPEP

51. (No2) (HMR_4175No2)
   pmet_HMR_4175 [cytosol] + 2.4155e-07 prot_P19440 [extracellular] → cys-gly [cytosol] + glutamate [cytosol]
   Genes: GGT1

52. (No3) (HMR_4175No3)
   pmet_HMR_4175 [cytosol] + 2.4155e-07 prot_Q9UJ14 [extracellular] → cys-gly [cytosol] + glutamate [cytosol]
   Genes: GGT7

53. (No1) (HMR_3869No1)
   GSSG [mitochondria] + H+ [mitochondria] + NADH [mitochondria] + 1.3228e-06 prot_P00390 [extracellular] → 2 GSH [mitochondria] + NAD+ [mitochondria]
   Genes: GSR

54. (arm) (arm_HMR_4121)
   2 GSH + H2O2 → pmet_HMR_4121  (mitochondria)
   Genes: GPX7 or PRDX1 or PRDX6 or PRDX5 or GPX8 or PRDX3 or GPX4 or PRDX2 or GPX3 or GPX1

55. (No1) (HMR_4121No1)
   4.1459e-07 prot_Q96SL4 [extracellular] + pmet_HMR_4121 [mitochondria] → GSSG [mitochondria] + 2 H2O [mitochondria]
   Genes: GPX7

56. (No2) (HMR_4121No2)
   2.9026e-07 prot_Q06830 [extracellular] + pmet_HMR_4121 [mitochondria] → GSSG [mitochondria] + 2 H2O [mitochondria]
   Genes: PRDX1

57. (No3) (HMR_4121No3)
   2.9026e-07 prot_P30041 [extracellular] + pmet_HMR_4121 [mitochondria] → GSSG [mitochondria] + 2 H2O [mitochondria]
   Genes: PRDX6

58. (No4) (HMR_4121No4)
   2.9026e-07 prot_P30044 [extracellular] + pmet_HMR_4121 [mitochondria] → GSSG [mitochondria] + 2 H2O [mitochondria]
   Genes: PRDX5

59. (No5) (HMR_4121No5)
   4.1459e-07 prot_Q8TED1 [extracellular] + pmet_HMR_4121 [mitochondria] → GSSG [mitochondria] + 2 H2O [mitochondria]
   Genes: GPX8

60. (No6) (HMR_4121No6)
   2.9026e-07 prot_P30048 [extracellular] + pmet_HMR_4121 [mitochondria] → GSSG [mitochondria] + 2 H2O [mitochondria]
   Genes: PRDX3

61. (No7) (HMR_4121No7)
   3.0525e-06 prot_P36969 [extracellular] + pmet_HMR_4121 [mitochondria] → GSSG [mitochondria] + 2 H2O [mitochondria]
   Genes: GPX4

62. (No8) (HMR_4121No8)
   2.9026e-07 prot_P32119 [extracellular] + pmet_HMR_4121 [mitochondria] → GSSG [mitochondria] + 2 H2O [mitochondria]
   Genes: PRDX2

63. (No9) (HMR_4121No9)
   4.1459e-07 prot_P22352 [extracellular] + pmet_HMR_4121 [mitochondria] → GSSG [mitochondria] + 2 H2O [mitochondria]
   Genes: GPX3

64. (No10) (HMR_4121No10)
   4.1459e-07 prot_P07203 [extracellular] + pmet_HMR_4121 [mitochondria] → GSSG [mitochondria] + 2 H2O [mitochondria]
   Genes: GPX1

65. (No1) (HMR_3933No1)
   formylglutathione [cytosol] + H+ [cytosol] + NADH [cytosol] + 5.4466e-07 prot_P11766 [extracellular] → hydroxymethylglutathione [cytosol] + NAD+ [cytosol]
   Genes: ADH5

66. (reversible) (No1) (HMR_3933_REVNo1)
   hydroxymethylglutathione [cytosol] + NAD+ [cytosol] + 1.5288e-07 prot_P11766 [extracellular] → formylglutathione [cytosol] + H+ [cytosol] + NADH [cytosol]
   Genes: ADH5

67. (No1) (HMR_3937No1)
   formylglutathione [cytosol] + H2O [cytosol] + 4.9374e-08 prot_P10768 [extracellular] → formate [cytosol] + GSH [cytosol] + H+ [cytosol]
   Genes: ESD